One subsystem of 153721.0 (lanl/friendlyNets), a genome-scale metabolic model of Sporocytophaga myxococcoides: 12 reactions and 10 genes.
The model file names no subsystems; reactions are grouped by the subsystem or pathway that their identifiers have in BiGG, VMH, KEGG or MetaCyc, so a group may be only a fragment of its pathway.

reaction | equation | compartment | EC | gene rule | PMID
L-Tyrosine:2-oxoglutarate aminotransferase | 2-Oxoglutarate + L-Tyrosine <-> L-Glutamate + p-hydroxyphenylpyruvate | cytosol | 2.6.1.1, 2.6.1.5, 2.6.1.57 | GAL82808.1 or GAL82808.1 or GAL82813.1 or GAL83899.1 or GAL82808.1 or GAL83368.1 | -
Chorismate hydroxymutase | Chorismate <-> Isochorismate | cytosol | 5.4.4.2, 5.4.99.6 | GAL87441.1 or GAL87441.1 | -
2-succinyl-5-enolpyruvyl-6-hydroxy-3-cyclohexene-1-carboxylate synthase | Isochorismate + 2-Oxoglutarate + H+ -> 2-Succinyl-5-enolpyruvyl-6-hydroxy-3-cyclohexene-1-carboxylate + CO2 | cytosol | 2.2.1.9 | GAL87442.1 | -
2-succinyl-6-hydroxy-2,4-cyclohexadiene-1-carboxylate synthase | 2-Succinyl-5-enolpyruvyl-6-hydroxy-3-cyclohexene-1-carboxylate -> Pyruvate + SHCHC | cytosol | 4.2.99.20 | - | -
(1R,6R)-6-hydroxy-2-succinylcyclohexa-2,4-diene-1-carboxylate hydrolyase (2-succinylbenzoate-forming) | SHCHC -> H2O + Succinylbenzoate | cytosol | 4.2.1.113 | GAL83560.1 | -
O-Succinylbenzoate:CoA ligase (AMP-forming) | Succinylbenzoate + ATP + CoA -> PPi + AMP + H+ + Succinylbenzoyl-CoA | cytosol | 6.2.1.26 | GAL87443.1 | -
4-(2-carboxyphenyl)-4-oxobutanoyl-CoA dehydratase (cyclizing) | H+ + Succinylbenzoyl-CoA -> 1,4-Dihydroxy-2-naphthoyl-CoA + H2O | cytosol | 4.1.3.36 | GAL87276.1 | -
chorismate pyruvate-lyase (4-hydroxybenzoate-forming) | Chorismate -> 4-Hydroxybenzoate + Pyruvate | cytosol | 4.1.3.40 | - | -
all-trans-octaprenyl-diphosphate:4-hydroxybenzoate 3-octaprenyltransferase | 4-Hydroxybenzoate + Farnesylfarnesylgeraniol -> 3-Octaprenyl-4-hydroxybenzoate + PPi + H+ | cytosol | 2.5.1.-, 2.5.1.39 | - | -
rxn03396 | 2-Octaprenyl-6-methoxyphenol + NADPH + O2 -> H2O + NADP + H+ + 2-Octaprenyl-6-methoxy-1,4-benzoquinone | cytosol | 1.14.13.- | - | -
rxn03397_c0 | 2-Octaprenyl-6-methoxy-1,4-benzoquinone + S-Adenosyl-L-methionine -> 2-Octaprenyl-3-methyl-6-methoxy-1,4-benzoquinone + S-Adenosyl-homocysteine + H+ | cytosol | 2.1.1.201 | GAL83023.1 | -
2-Octaprenyl-3-methyl-6-methoxy-1,4-benzoquinone ,NADPH2:oxygen oxidoreductase | NADPH + O2 + H+ + 2-Octaprenyl-3-methyl-6-methoxy-1,4-benzoquinone -> 2-Octaprenyl-3-methyl-5-hydroxy-6-methoxy-1,4-benzoquinone + H2O + NADP | cytosol | 1.14.13.- | - | -

Genes: GAL83023.1, GAL82808.1, GAL82813.1, GAL83899.1, GAL83368.1, GAL87442.1, GAL87276.1, GAL87443.1, GAL87441.1, GAL83560.1

Subsystem: Ubiquinone and other terpenoid-quinone biosynthesis